Path2Models BMID000000140948: Retinol metabolism
Organism: Bifidobacterium longum (strain DJO10A)
2 reactions and 1 gene.
The model assigns no subsystems; reactions are grouped by the KEGG pathway of their KEGG reaction, so a group may be only a fragment of its pathway. Arrows are two-way because the pipeline did not curate directions.

1. retinol:NAD+ oxidoreductase, EC 1.1.1.1, 1.1.1.105
   H(+) + NADH(2-) + retinal <=> all-trans-retinol + NAD(+)  (intracellular)
   Genes: BLD_0844

2. retinol: NADP+ oxidoreductase, EC 1.1.1.-, 1.1.1.105, 1.1.1.300
   H(+) + retinal + NADPH <=> all-trans-retinol + NADP(+)  (intracellular)
   Genes: BLD_0844